AGORA2 Enterococcus faecalis ERV63: Phenylalanine metabolism
Organism: Enterococcus faecalis ERV63
13 reactions and 16 genes.

1. 3-deoxy-D-arabino-heptulosonate 7-phosphate synthetase, EC 4.1.2.15
   D-Erythrose 4-phosphate + H2O + Phosphoenolpyruvate => 2-Dehydro-3-deoxy-D-arabino-heptonate 7-phosphate + phosphate  (cytosol)
   Genes: HMPREF1336_RS08590 and unknown genes

2. 3-dehydroquinate synthase, EC 4.2.3.4
   2-Dehydro-3-deoxy-D-arabino-heptonate 7-phosphate => 3-Dehydroquinate + phosphate  (cytosol)
   Genes: WP_002382321.1 or HMPREF1336_RS08585

3. 3-dehydroquinate dehydratase, irreversible, EC 4.2.1.10
   3-Dehydroquinate => 3-Dehydroshikimate + H2O  (cytosol)
   Genes: HMPREF1336_RS07790

4. shikimate dehydrogenase, EC 1.1.1.25
   3-Dehydroshikimate + H+ + NADPH <=> NADP+ + Shikimate  (cytosol)
   Genes: HMPREF1336_RS08595 or WP_002369402.1

5. shikimate kinase, EC 2.7.1.71
   ATP + Shikimate => ADP + H+ + Shikimate 5-phosphate  (cytosol)
   Genes: 1134793.3.901_1.peg

6. 3-phosphoshikimate 1-carboxyvinyltransferase, EC 2.5.1.19
   Phosphoenolpyruvate + Shikimate 5-phosphate <=> 5-O-(1-Carboxyvinyl)-3-phosphoshikimate + phosphate  (cytosol)
   Genes: 1134793.3.902.peg

7. chorismate synthase, EC 4.2.3.5
   5-O-(1-Carboxyvinyl)-3-phosphoshikimate => chorismate + phosphate  (cytosol)
   Genes: 1134793.3.904.peg

8. chorismate mutase, EC 5.4.99.5
   chorismate => Prephenate  (cytosol)
   Genes: 1134793.3.2377_10.peg or 1134793.3.59_10.peg

9. L-arogenate:2-oxoglutarate aminotransferase, EC 2.6.1.57
   L-Arogenate + Oxaloacetate <=> L-aspartate + Prephenate  (cytosol)
   Genes: 1134793.3.1586_16_21.peg or 1134793.3.1586_16_21.peg or 1134793.3.437_21.peg or 1134793.3.649_21.peg

10. prephenate dehydratase, EC 4.2.1.51
   H+ + Prephenate => CO2 + H2O + keto-phenylpyruvate  (cytosol)
   Genes: 1134793.3.900_13.peg

11. Phenylalanine Transaminase, EC 2.6.1.1, 2.6.1.42, 2.6.1.5, 2.6.1.57, 2.6.1.58, 2.6.1.9
   2-Oxoglutarate + L-phenylalanine <=> L-glutamate + keto-phenylpyruvate  (cytosol)
   Genes: 1134793.3.1586_16_21.peg or 1134793.3.1586_16_21.peg or 1134793.3.437_21.peg or 1134793.3.649_21.peg

12. Phenylpyruvate decarboxylase
   H+ + keto-phenylpyruvate => CO2 + phenylacetaldehyde  (cytosol)
   Genes: WP_002355939.1

13. phenylacrylic acid decarboxylase
   trans-4-coumarate + H+ <=> 4-Vinylphenol + CO2  (cytosol)
   Genes: WP_002355939.1